Cardiolipin Biosynthesis CL(22:5(4Z,7Z,10Z,13Z,16Z)/16:1(9Z)/20:3(11Z,14Z,17Z)/16:1(9Z)) (SMP0316912)

Organism: Mus musculus
Category: Metabolite Pathway / Metabolic

Summary
Cardiolipin (CL) is an important component of the inner mitochondrial membrane where it constitutes about 20% of the total lipid composition. It is essential for the optimal function of numerous enzymes that are involved in mitochondrial energy metabolism (Wikipedia). Cardiolipin biosynthesis occurs mainly in the mitochondria, but there also exists an alternative synthesis route for CDP-diacylglycerol that takes place in the endoplasmic reticulum. This second route may supplement this pathway. All membrane-localized enzymes are coloured dark green in the image. First, dihydroxyacetone phosphate (or glycerone phosphate) from glycolysis is used by the cytosolic enzyme glycerol-3-phosphate dehydrogenase [NAD(+)] to synthesize sn-glycerol 3-phosphate. Second, the mitochondrial outer membrane enzyme glycerol-3-phosphate acyltransferase esterifies an acyl-group to the sn-1 position of sn-glycerol 3-phosphate to form 1-acyl-sn-glycerol 3-phosphate (lysophosphatidic acid or LPA). Third, the enzyme 1-acyl-sn-glycerol-3-phosphate acyltransferase converts LPA into phosphatidic acid (PA or 1,2-diacyl-sn-glycerol 3-phosphate) by esterifying an acyl-group to the sn-2 position of the glycerol backbone. PA is then transferred to the inner mitochondrial membrane to continue cardiolipin synthesis. Fourth, magnesium-dependent phosphatidate cytidylyltransferase catalyzes the conversion of PA into CDP-diacylglycerol. Fifth, CDP-diacylglycerol--glycerol-3-phosphate 3-phosphatidyltransferase synthesizes phosphatidylglycerophosphate (PGP). Sixth, phosphatidylglycerophosphatase and protein-tyrosine phosphatase dephosphorylates PGP to form phosphatidylglycerol (PG). Last, cardiolipin synthase catalyzes the synthesis of cardiolipin by transferring a phosphatidyl group from a second CDP-diacylglycerol to PG. It requires a divalent metal cation cofactor.

Reactions among these elements
1. Dihydroxyacetone phosphate + NADH => Glycerol 3-phosphate + NAD; catalysed by Glycerol-3-phosphate dehydrogenase [NAD(+)], cytoplasmic (Gpd1)
2. Osbondoyl-CoA + Glycerol 3-phosphate => Coenzyme A + LysoPA(22:5(4Z,7Z,10Z,13Z,16Z)/0:0); catalysed by Glycerol-3-phosphate acyltransferase (Gpam)
3. LysoPA(22:5(4Z,7Z,10Z,13Z,16Z)/0:0) + Palmitoleyl-CoA => PA(22:5(4Z,7Z,10Z,13Z,16Z)/16:1(9Z)) + Coenzyme A; catalysed by 1-Acyl-sn-glycerol-3-phosphate acyltransferase epsilon (Agpat5)
4. Cytidine triphosphate + PA(22:5(4Z,7Z,10Z,13Z,16Z)/16:1(9Z)) => Pyrophosphate + CDP-DG(22:5(4Z,7Z,10Z,13Z,16Z)/16:1(9Z)); catalysed by Phosphatidate cytidylyltransferase 2 (Cds2)
5. CDP-DG(22:5(4Z,7Z,10Z,13Z,16Z)/16:1(9Z)) + Glycerol 3-phosphate => PGP(22:5(4Z,7Z,10Z,13Z,16Z)/16:1(9Z)) + Cytidine monophosphate; catalysed by CDP-diacylglycerol--glycerol-3-phosphate 3-phosphatidyltransferase, mitochondrial (Pgs1)

Proteins
Glycerol-3-phosphate dehydrogenase [NAD(+)], cytoplasmic (Gpd1, P13707); Glycerol-3-phosphate dehydrogenase [NAD(+)], cytoplasmic (Gpd1, Q5DTS5); 1-Acyl-sn-glycerol-3-phosphate acyltransferase epsilon (Agpat5, Q9D1E8); 1-acyl-sn-glycerol-3-phosphate acyltransferase epsilon (Agpat5, Q8CGN6); Phosphatidate cytidylyltransferase 2 (Cds2, Q99L43); Phosphatidate cytidylyltransferase 2 (Cds2, Q6NSU1); CDP-diacylglycerol--glycerol-3-phosphate 3-phosphatidyltransferase, mitochondrial (Pgs1, Q8BHF7); CDP-diacylglycerol--glycerol-3-phosphate 3-phosphatidyltransferase, mitochondrial (Pgs1, Q8R4R7); Phosphatidylglycerophosphatase and protein-tyrosine phosphatase 1 (Ptpmt1, Q66GT5); Phosphatidylglycerophosphatase and protein-tyrosine phosphatase 1 (Ptpmt1, Q9D622); Glycerol-3-phosphate acyltransferase; Cardiolipin synthase

Genes in the diagram
Gpam, Crls1

Metabolites
CDP-DG(22:5(4Z,7Z,10Z,13Z,16Z)/16:1(9Z)); Coenzyme A; Cytidine monophosphate; Cytidine triphosphate; Dihydroxyacetone phosphate; Glycerol 3-phosphate; Hydrogen Ion; LysoPA(22:5(4Z,7Z,10Z,13Z,16Z)/0:0); NAD; NADH; Osbondoyl-CoA; PA(22:5(4Z,7Z,10Z,13Z,16Z)/16:1(9Z)); Palmitoleyl-CoA; PG(16:0/16:0); PGP(22:5(4Z,7Z,10Z,13Z,16Z)/16:1(9Z)); Phosphate; Pyrophosphate; Water

References
PMID 3027100, PMID 3755721, PMID 3015943, PMID 1721057, PMID 16682971, PMID 16141072